Model Exported from COBRA Toolbox (hongzhonglu/yeast_GEM_multi_omics_analysis), a genome-scale metabolic model of Saccharomyces cerevisiae S288C: subsystems with one or two reactions

- H+ + L-alanine + pimeloyl-CoA => 8-amino-7-oxononanoate + CO2 + CoA in the cytoplasm. 8-amino-7-oxononanoate synthase, no gene assigned. model.S(601,77) curated (PR #222)
- ATP + biotin + H+ => biotinyl-5'-AMP + diphosphate in the cytoplasm. biotin-[acetyl-CoA-carboxylase] ligase, encoded by BPL1 [YDL141W].
Subsystem: Biotin metabolism

- 2 acetyl-CoA <=> acetoacetyl-CoA + CoA in the cytoplasm. acetyl-CoA C-acetyltransferase, encoded by ERG10 [YPL028W].
- 2 acetyl-CoA <=> acetoacetyl-CoA + CoA in the cytoplasm. acetyl-CoA C-acetyltransferase, encoded by ERG10 [YPL028W].
Subsystem: Fatty acid degradation

- FADH2 + fumarate <=> FAD + H+ + succinate in the cytoplasm. soluble fumarate reductase, encoded by FRD1 [YEL047C]. model.S(601,351) curated (PR #222)
- FMNH2 + fumarate <=> FMN + H+ + succinate in the cytoplasm. fumarate reductase (FMN), encoded by FRD1 [YEL047C]. MetaNetX ID curated (PR #220) | alternative MetaNetX ID MNXR99636 (PR #220) | model.S(601,767) curated (PR #222)
Subsystem: Cellular response to anaerobic conditions

- 6-O-{2-O-[(2-aminoethyl)phosphoryl]-alpha-D-mannosyl-(1->4)-alpha-D-glucosaminyl}-O-acyl-1-phosphatidyl-1D-myo-inositol + dolichyl D-mannosyl phosphate <=> 6-O-{alpha-D-mannosyl-(1->6)-2-O-[(2-aminoethyl)phosphoryl]-alpha-D-mannosyl-(1->4)-alpha-D-glucosaminyl}-O-acyl-1-phosphatidyl-1D-myo-inositol + dolichyl phosphate in the cytoplasm. GPI-anchor assembly, step 7, encoded by GPI18 [YBR004C].
- 6-O-{alpha-D-mannosyl-(1->6)-2-O-[(2-aminoethyl)phosphoryl]-alpha-D-mannosyl-(1->4)-alpha-D-glucosaminyl}-O-acyl-1-phosphatidyl-1D-myo-inositol + dolichyl D-mannosyl phosphate <=> 6-O-{alpha-D-mannosyl-(1->2)-alpha-D-mannosyl-(1->6)-2-O-[(2-aminoethyl)phosphoryl]-alpha-D-mannosyl-(1->4)-alpha-D-glucosaminyl}-O-acyl-1-phosphatidyl-1D-myo-inositol in the cytoplasm. GPI-anchor assembly, step 8, encoded by GPI10 [YGL142C].
Subsystem: Glycosylphosphatidylinositol (gpi)-anchor biosynthesis

- dihydroxyacetone phosphate => methylglyoxal + phosphate in the cytoplasm. methylglyoxal synthase, no gene assigned.
Subsystem: Propanoate metabolism

- 2 H+ + 2 superoxide => hydrogen peroxide + oxygen in the cytoplasm. superoxide:superoxide oxidoreductase, encoded by SOD2 [YHR008C]. added after new annotation (PR #142) | rxnDirection curated (PR #227)
- 2 H+ + 2 superoxide => hydrogen peroxide + oxygen in the cytoplasm. superoxide:superoxide oxidoreductase, encoded by SOD1 [YJR104C]. added after new annotation (PR #142) | rxnDirection curated (PR #227)
Subsystem: Superoxide metabolism

- Zn(2+) (s_4026) <=> Zn(2+) (s_4027) in the cytoplasm. Zinc transporter YKE4, encoded by ZRC1 [YMR243C] or COT1 [YOR316C]. added after new annotation (PR #142)
Subsystem: Transport [m, v]

- ATP + bicarbonate + L-threonine => diphosphate + H2O + L-Threonylcarbamoyladenylate in the cytoplasm. ATP:L-threonyl,bicarbonate adenylyltransferase, encoded by SUA5 [YGL169W]. added after new annotation (PR #142)
Subsystem: Threonylcarbamoyladenosine metabolism

- H2O + cysteamine S-phosphate => phosphate + cysteamine in the cytoplasm. alkaline phosphatase, no gene assigned.
- oxygen + cysteamine => H+ + hypotaurine in the cytoplasm. Cysteamine:oxygen oxidoreductase, no gene assigned.
Subsystem: Taurine and hypotaurine metabolism